One subsystem of bin62.mdl (vicru93/Community-scale-metabolic-modelling-in-AD), a genome-scale metabolic model of an organism or community that the file does not name: 57 reactions and 56 genes.
The model file names no subsystems; reactions are grouped by the subsystem or pathway that their identifiers have in BiGG, VMH, KEGG or MetaCyc, so a group may be only a fragment of its pathway.

1. XTP pyrophosphohydrolase, EC 3.6.1.-, 3.6.1.19, 3.6.1.66
   H2O + XTP -> PPi + 2 H+ + XMP  (cytosol)
   Genes: bin62.fa_assembly.RAST.CDS.1223

2. Xanthosine 5'-phosphate phosphohydrolase, EC 3.1.3.5
   H2O + XMP -> Phosphate + Xanthosine  (cytosol)
   Genes: bin62.fa_assembly.RAST.CDS.2031_mRNA and bin62.fa_assembly.RAST.CDS.2031

3. Xanthosine ribohydrolase, EC 3.2.2.8, 3.2.2.1
   H2O + Xanthosine <-> D-Ribose + XAN  (cytosol)
   Genes: bin62.fa_assembly.RAST.CDS.655 and bin62.fa_assembly.RAST.CDS.655_mRNA

4. Inosine ribohydrolase, EC 3.2.2.8, 3.2.2.2, 3.2.2.1
   H2O + Inosine <-> D-Ribose + HYXN  (cytosol)
   Genes: bin62.fa_assembly.RAST.CDS.655 and bin62.fa_assembly.RAST.CDS.655_mRNA

5. Guanosine ribohydrolase, EC 3.2.2.8, 3.2.2.1
   H2O + Guanosine <-> D-Ribose + Guanine  (cytosol)
   Genes: bin62.fa_assembly.RAST.CDS.655 and bin62.fa_assembly.RAST.CDS.655_mRNA

6. guanosine:phosphate alpha-D-ribosyltransferase, EC 2.4.2.1, 2.4.2.15
   Phosphate + Guanosine <-> Guanine + Ribose 1-phosphate  (cytosol)
   Genes: bin62.fa_assembly.RAST.CDS.654_mRNA and bin62.fa_assembly.RAST.CDS.654 and bin62.fa_assembly.RAST.CDS.1562 and bin62.fa_assembly.RAST.CDS.1562_mRNA

7. GMP:diphosphate 5-phospho-alpha-D-ribosyltransferase, EC 2.4.2.8, 2.4.2.22, 2.4.2.7
   PRPP + Guanine -> PPi + H+ + GMP  (cytosol)
   Genes: bin62.fa_assembly.RAST.CDS.1272_mRNA and bin62.fa_assembly.RAST.CDS.1272 and bin62.fa_assembly.RAST.CDS.1273_mRNA and bin62.fa_assembly.RAST.CDS.1273

8. Guanosine 5'-monophosphate phosphohydrolase, EC 3.1.3.5
   H2O + GMP -> Phosphate + Guanosine  (cytosol)
   Genes: bin62.fa_assembly.RAST.CDS.2031_mRNA and bin62.fa_assembly.RAST.CDS.2031

9. ATP:GMP phosphotransferase, EC 2.7.4.8
   ATP + H+ + GMP -> ADP + GDP  (cytosol)

10. Deoxyguanosine:orthophosphate ribosyltransferase, EC 2.4.2.4, 2.4.2.1
   Phosphate + Deoxyguanosine <-> Guanine + deoxyribose-1-phosphate  (cytosol)
   Genes: bin62.fa_assembly.RAST.CDS.654_mRNA and bin62.fa_assembly.RAST.CDS.654 and bin62.fa_assembly.RAST.CDS.1562 and bin62.fa_assembly.RAST.CDS.1562_mRNA

11. Deoxyadenosine:orthophosphate ribosyltransferase, EC 2.4.2.1
   Phosphate + Deoxyadenosine <-> Adenine + deoxyribose-1-phosphate  (cytosol)
   Genes: bin62.fa_assembly.RAST.CDS.654_mRNA and bin62.fa_assembly.RAST.CDS.654 and bin62.fa_assembly.RAST.CDS.1562 and bin62.fa_assembly.RAST.CDS.1562_mRNA

12. AMP:diphosphate phospho-D-ribosyltransferase, EC 2.4.2.8, 2.4.2.7
   PRPP + Adenine -> PPi + AMP + H+  (cytosol)
   Genes: bin62.fa_assembly.RAST.CDS.1228_mRNA and bin62.fa_assembly.RAST.CDS.1228

13. Adenosine:phosphate alpha-D-ribosyltransferase, EC 2.4.2.1
   Phosphate + Adenosine <-> Adenine + Ribose 1-phosphate  (cytosol)
   Genes: bin62.fa_assembly.RAST.CDS.654_mRNA and bin62.fa_assembly.RAST.CDS.654 and bin62.fa_assembly.RAST.CDS.1562 and bin62.fa_assembly.RAST.CDS.1562_mRNA

14. inosine:phosphate alpha-D-ribosyltransferase, EC 2.4.2.1, 2.4.2.15
   Phosphate + Inosine <-> HYXN + Ribose 1-phosphate  (cytosol)
   Genes: bin62.fa_assembly.RAST.CDS.654_mRNA and bin62.fa_assembly.RAST.CDS.654 and bin62.fa_assembly.RAST.CDS.1562 and bin62.fa_assembly.RAST.CDS.1562_mRNA

15. IMP:diphosphate phospho-D-ribosyltransferase, EC 2.4.2.8
   PRPP + HYXN -> PPi + H+ + IMP  (cytosol)
   Genes: bin62.fa_assembly.RAST.CDS.1272_mRNA and bin62.fa_assembly.RAST.CDS.1272 and bin62.fa_assembly.RAST.CDS.1273_mRNA and bin62.fa_assembly.RAST.CDS.1273

16. IMP:L-aspartate ligase (GDP-forming), EC 6.3.4.4
   GTP + L-Aspartate + IMP -> Phosphate + GDP + 2 H+ + Adenylosuccinate  (cytosol)
   Genes: bin62.fa_assembly.RAST.CDS.1359 and bin62.fa_assembly.RAST.CDS.1359_mRNA

17. N6-(1,2-dicarboxyethyl)AMP AMP-lyase (fumarate-forming), EC 4.3.2.2
   Adenylosuccinate <-> AMP + Fumarate  (cytosol)
   Genes: bin62.fa_assembly.RAST.CDS.1358 or bin62.fa_assembly.RAST.CDS.1358

18. 1-(5'-Phosphoribosyl)-5-amino-4-(N-succinocarboxamide)-imidazole AMP-lyase, EC 4.3.2.2
   SAICAR <-> H+ + Fumarate + AICAR  (cytosol)
   Genes: bin62.fa_assembly.RAST.CDS.1358

19. 1-(5'-Phosphoribosyl)-5-amino-4-imidazolecarboxamide:pyrophosphate phosphoribosyltransferase, EC 2.4.2.7
   PPi + H+ + AICAR <-> PRPP + 5-Amino-4-imidazolecarboxyamide  (cytosol)
   Genes: bin62.fa_assembly.RAST.CDS.1228_mRNA and bin62.fa_assembly.RAST.CDS.1228

20. 5-phosphoribosylamine:diphosphate phospho-alpha-D-ribosyltransferase (glutamate-amidating), EC 2.4.2.14
   H2O + L-Glutamine + PRPP -> PPi + L-Glutamate + H+ + 5-Phosphoribosylamine  (cytosol)
   Genes: bin62.fa_assembly.RAST.CDS.1733 and bin62.fa_assembly.RAST.CDS.1733_mRNA

21. 5-Phospho-D-ribosylamine:glycine ligase (ADP-forming), EC 6.3.4.13
   ATP + Glycine + 5-Phosphoribosylamine -> ADP + Phosphate + H+ + GAR  (cytosol)
   Genes: bin62.fa_assembly.RAST.CDS.2016_mRNA and bin62.fa_assembly.RAST.CDS.2016

22. 10-Formyltetrahydrofolate:5'-phosphoribosylglycinamide formyltransferase, EC 2.1.2.2
   10-Formyltetrahydrofolate + GAR <-> H+ + Tetrahydrofolate + N-Formyl-GAR  (cytosol)
   Genes: bin62.fa_assembly.RAST.CDS.2018 and bin62.fa_assembly.RAST.CDS.2018_mRNA and bin62.fa_assembly.RAST.CDS.1731_mRNA and bin62.fa_assembly.RAST.CDS.1731

23. 10-Formyltetrahydrofolate:5'-phosphoribosyl-5-amino-4-imidazolecarboxamide formyltransferase, EC 2.1.2.3
   10-Formyltetrahydrofolate + AICAR <-> Tetrahydrofolate + FAICAR  (cytosol)
   Genes: bin62.fa_assembly.RAST.CDS.2017

24. IMP 1,2-hydrolase (decyclizing), EC 2.1.2.3, 3.5.4.10
   H2O + IMP <-> FAICAR  (cytosol)
   Genes: bin62.fa_assembly.RAST.CDS.2017

25. 5'-Phosphoribosylformylglycinamide:L-glutamine amido-ligase (ADP-forming), EC 6.3.5.3
   H2O + ATP + L-Glutamine + N-Formyl-GAR -> ADP + Phosphate + L-Glutamate + H+ + 5'-Phosphoribosylformylglycinamidine  (cytosol)
   Genes: bin62.fa_assembly.RAST.CDS.1392

26. 2-(Formamido)-N1-(5-phosphoribosyl)acetamidine cyclo-ligase (ADP-forming), EC 6.3.3.1
   ATP + 5'-Phosphoribosylformylglycinamidine -> ADP + Phosphate + H+ + AIR  (cytosol)
   Genes: bin62.fa_assembly.RAST.CDS.1732 and bin62.fa_assembly.RAST.CDS.1732_mRNA

27. Inosine 5'-monophosphate phosphohydrolase, EC 3.1.3.99, 3.1.3.5
   H2O + IMP -> Phosphate + Inosine  (cytosol)
   Genes: bin62.fa_assembly.RAST.CDS.2031_mRNA and bin62.fa_assembly.RAST.CDS.2031

28. hypoxanthine:NAD+ oxidoreductase, EC 1.17.1.4
   H2O + NAD + HYXN <-> NADH + H+ + XAN  (cytosol)
   Genes: bin62.fa_assembly.RAST.CDS.1910_mRNA and bin62.fa_assembly.RAST.CDS.1910 and bin62.fa_assembly.RAST.CDS.15

29. xanthine:NAD+ oxidoreductase, EC 1.17.1.4, 1.1.1.204
   H2O + NAD + XAN -> NADH + H+ + Urate  (cytosol)
   Genes: bin62.fa_assembly.RAST.CDS.1910_mRNA and bin62.fa_assembly.RAST.CDS.1910 and bin62.fa_assembly.RAST.CDS.15

30. Xanthosine:orthophosphate ribosyltransferase, EC 2.4.2.1, 2.4.2.-
   Phosphate + Xanthosine <-> XAN + Ribose 1-phosphate  (cytosol)
   Genes: bin62.fa_assembly.RAST.CDS.654_mRNA and bin62.fa_assembly.RAST.CDS.654 and bin62.fa_assembly.RAST.CDS.1562 and bin62.fa_assembly.RAST.CDS.1562_mRNA

31. Deoxyinosine:orthophosphate ribosyltransferase, EC 2.4.2.4, 2.4.2.1
   Phosphate + Deoxyinosine <-> HYXN + deoxyribose-1-phosphate  (cytosol)
   Genes: bin62.fa_assembly.RAST.CDS.654_mRNA and bin62.fa_assembly.RAST.CDS.654 and bin62.fa_assembly.RAST.CDS.1562 and bin62.fa_assembly.RAST.CDS.1562_mRNA

32. guanosine-3',5'-bis(diphosphate) 3'-diphosphohydrolase, EC 3.1.7.2
   H2O + Guanosine 3',5'-bis(diphosphate) -> PPi + GDP  (cytosol)
   Genes: bin62.fa_assembly.RAST.CDS.1229

33. Inosine 5'-triphosphate pyrophosphohydrolase, EC 3.6.1.-, 3.6.1.19, 3.6.1.8
   H2O + ITP -> PPi + 2 H+ + IMP  (cytosol)
   Genes: bin62.fa_assembly.RAST.CDS.1223

34. Adenosine 5'-monophosphate phosphohydrolase, EC 3.1.3.5
   H2O + AMP -> Phosphate + Adenosine  (cytosol)
   Genes: bin62.fa_assembly.RAST.CDS.2031_mRNA and bin62.fa_assembly.RAST.CDS.2031

35. P1,P4-bis(5'-adenosyl)-tetraphosphate adenylohydrolase, EC 3.6.1.61, 3.6.1.17
   H2O + AppppA <-> ATP + AMP + H+  (cytosol)
   Genes: bin62.fa_assembly.RAST.CDS.1466

36. 1-(5-Phosphoribosyl)-5-amino-4-carboxyimidazole:L-aspartate ligase (ADP-forming), EC 6.3.2.6
   ATP + L-Aspartate + 5'-Phosphoribosyl-4-carboxy-5-aminoimidazole -> ADP + Phosphate + H+ + SAICAR  (cytosol)
   Genes: bin62.fa_assembly.RAST.CDS.1678 and bin62.fa_assembly.RAST.CDS.1734_mRNA and bin62.fa_assembly.RAST.CDS.1734 and bin62.fa_assembly.RAST.CDS.1678_mRNA

37. GTP:pyruvate 2-O-phosphotransferase, EC 2.7.1.40
   Pyruvate + GTP -> GDP + Phosphoenolpyruvate + H+  (cytosol)
   Genes: bin62.fa_assembly.RAST.CDS.1849_mRNA and bin62.fa_assembly.RAST.CDS.1849

38. dGTP:pyruvate 2-O-phosphotransferase, EC 2.7.1.40
   Pyruvate + dGTP <-> Phosphoenolpyruvate + H+ + dGDP  (cytosol)
   Genes: bin62.fa_assembly.RAST.CDS.1849_mRNA and bin62.fa_assembly.RAST.CDS.1849

39. dATP:pyruvate 2-O-phosphotransferase, EC 2.7.1.40
   Pyruvate + dATP <-> Phosphoenolpyruvate + H+ + dADP  (cytosol)
   Genes: bin62.fa_assembly.RAST.CDS.1849_mRNA and bin62.fa_assembly.RAST.CDS.1849

40. ATP:GTP 3'-diphosphotransferase, EC 2.7.6.5
   ATP + GTP -> AMP + 2 H+ + Guanosine 5'-triphosphate,3'-diphosphate  (cytosol)
   Genes: bin62.fa_assembly.RAST.CDS.1229

41. ATP diphosphate-lyase (cyclizing; 3',5'-cyclic-AMP-forming), EC 4.6.1.1
   ATP -> PPi + H+ + cAMP  (cytosol)
   Genes: bin62.fa_assembly.RAST.CDS.900_mRNA and bin62.fa_assembly.RAST.CDS.900

42. GTP phosphohydrolase (vesicle-releasing), EC 3.6.5.3, 3.6.5.4, 3.6.5.1, 3.6.5.6, 3.6.1.5, 3.6.5.5, 3.6.1.15, 3.6.5.2
   H2O + GTP -> Phosphate + GDP + H+  (cytosol)
   Genes: bin62.fa_assembly.RAST.CDS.1905 and bin62.fa_assembly.RAST.CDS.1772 and bin62.fa_assembly.RAST.CDS.922 and bin62.fa_assembly.RAST.CDS.1905_mRNA and bin62.fa_assembly.RAST.CDS.1772_mRNA and bin62.fa_assembly.RAST.CDS.922_mRNA

43. GTP diphosphohydrolase (diphosphate-forming), EC 3.6.1.19, 3.6.1.8
   H2O + GTP -> PPi + 2 H+ + GMP  (cytosol)
   Genes: bin62.fa_assembly.RAST.CDS.216_mRNA and bin62.fa_assembly.RAST.CDS.216

44. 2'-Deoxyguanosine 5'-diphosphate:oxidized-thioredoxin 2'-oxidoreductase, EC 1.17.4.1
   GDP + trdrd -> H2O + dGDP + trdox  (cytosol)
   Genes: bin62.fa_assembly.RAST.CDS.874 and bin62.fa_assembly.RAST.CDS.712 and bin62.fa_assembly.RAST.CDS.978

45. ATP:carbamate phosphotransferase, EC 2.7.2.2
   ATP + CO2 + NH3 <-> ADP + 2 H+ + Carbamoylphosphate  (cytosol)
   Genes: bin62.fa_assembly.RAST.CDS.574 and bin62.fa_assembly.RAST.CDS.574_mRNA

46. ATP diphosphohydrolase (diphosphate-forming), EC 3.6.1.8
   H2O + ATP -> PPi + AMP + 2 H+  (cytosol)
   Genes: bin62.fa_assembly.RAST.CDS.216_mRNA and bin62.fa_assembly.RAST.CDS.216

47. 2'-Deoxyinosine-5'-triphosphate pyrophosphohydrolase, EC 3.6.1.-, 3.6.1.19
   H2O + dITP -> PPi + 2 H+ + dIMP  (cytosol)
   Genes: bin62.fa_assembly.RAST.CDS.1223

48. rxn04457
   5-Hydroxy-2-oxo-4-ureido-2,5-dihydro-1H-imidazole-5-carboxylate -> CO2 + (R)-Allantoin  (cytosol)

49. ATP hydrolysis, EC 3.6.3.19, 3.6.3.33, 3.6.4.5, 3.6.3.32, 3.6.3.44, 3.6.3.31, 3.6.3.39, 3.6.3.30, 3.6.3.46, 3.6.3.51, 3.6.3.6, 3.6.3.16, 3.6.3.7, 3.6.3.41, 3.6.4.11, 3.6.3.43, 3.6.3.50, 3.6.3.5, 3.6.3.4, 3.6.3.34, 3.6.3.28, 3.6.1.3, 3.6.3.11, 3.6.3.25, 3.6.3.15, 3.6.4.8, 3.6.3.53, 3.6.3.18, 3.6.4.10, 3.6.3.12, 3.6.3.1, 3.6.3.29, 3.6.3.35, 3.6.3.47, 3.6.3.22, 3.6.3.54, 3.6.3.55, 3.6.3.2, 3.6.1.15, 3.6.3.27, 3.6.3.23, 3.6.4.12, 3.6.3.10, 3.6.1.5, 3.6.3.14, 3.6.3.48, 3.6.3.52, 3.6.4.1, 3.6.3.20, 3.6.3.9, 3.6.4.2, 3.6.3.49, 3.6.3.21, 3.6.3.17, 3.6.3.37, 3.6.4.4, 3.6.4.3, 3.6.4.7, 3.6.4.13, 3.6.3.24, 3.6.4.6, 3.6.3.42, 3.6.3.36, 3.6.4.9, 3.6.3.26, 3.6.1.8, 3.6.3.38, 3.6.3.8, 3.6.3.40, 3.6.3.3
   ATP + H2O -> ADP + Phosphate + H+  (cytosol)

50. ATP:GDP phosphotransferase, EC 2.7.4.6
   ATP + GDP -> ADP + GTP  (cytosol)

51. P1,P4-bis(5'-adenosyl)-tetraphosphate nucleotidebisphosphohydrolase, EC 3.6.1.41
   H2O + AppppA -> 2 ADP  (cytosol)

52. 2'-Deoxyguanosine 5'-monophosphate phosphohydrolase, EC 3.1.3.5
   H2O + dGMP -> Phosphate + Deoxyguanosine  (cytosol)
   Genes: bin62.fa_assembly.RAST.CDS.2031_mRNA and bin62.fa_assembly.RAST.CDS.2031

53. dGTP triphosphohydrolase, EC 3.1.5.1
   Deoxyguanosine + Triphosphate -> H2O + dGTP  (cytosol)

54. 2'-Deoxyguanosine 5'-triphosphate diphosphohydrolase, EC 3.6.1.-, 3.6.1.19
   H2O + dGTP -> PPi + 2 H+ + dGMP  (cytosol)
   Genes: bin62.fa_assembly.RAST.CDS.216_mRNA and bin62.fa_assembly.RAST.CDS.216

55. 2'-Deoxyadenosine 5'-monophosphate phosphohydrolase, EC 3.1.3.5
   H2O + dAMP -> Phosphate + Deoxyadenosine  (cytosol)
   Genes: bin62.fa_assembly.RAST.CDS.2031_mRNA and bin62.fa_assembly.RAST.CDS.2031

56. ATP:deoxyadenosine 5'-phosphotransferase, EC 2.7.1.76
   ATP + Deoxyadenosine -> ADP + H+ + dAMP  (cytosol)

57. ATP:dAMP phosphotransferase, EC 2.7.4.11, 2.7.4.3
   ATP + H+ + dAMP -> ADP + dADP  (cytosol)

Genes: bin62.fa_assembly.RAST.CDS.1272_mRNA, bin62.fa_assembly.RAST.CDS.1272, bin62.fa_assembly.RAST.CDS.1273_mRNA, bin62.fa_assembly.RAST.CDS.1273, bin62.fa_assembly.RAST.CDS.654_mRNA, bin62.fa_assembly.RAST.CDS.654, bin62.fa_assembly.RAST.CDS.1562, bin62.fa_assembly.RAST.CDS.1562_mRNA, bin62.fa_assembly.RAST.CDS.1358, bin62.fa_assembly.RAST.CDS.1228_mRNA, bin62.fa_assembly.RAST.CDS.1228, bin62.fa_assembly.RAST.CDS.1910_mRNA, bin62.fa_assembly.RAST.CDS.1910, bin62.fa_assembly.RAST.CDS.15, bin62.fa_assembly.RAST.CDS.1223, bin62.fa_assembly.RAST.CDS.1229, bin62.fa_assembly.RAST.CDS.2031_mRNA, bin62.fa_assembly.RAST.CDS.2031, bin62.fa_assembly.RAST.CDS.1849_mRNA, bin62.fa_assembly.RAST.CDS.1849, bin62.fa_assembly.RAST.CDS.655, bin62.fa_assembly.RAST.CDS.655_mRNA, bin62.fa_assembly.RAST.CDS.1733, bin62.fa_assembly.RAST.CDS.1733_mRNA, bin62.fa_assembly.RAST.CDS.1359, bin62.fa_assembly.RAST.CDS.1359_mRNA, bin62.fa_assembly.RAST.CDS.1466, bin62.fa_assembly.RAST.CDS.1678, bin62.fa_assembly.RAST.CDS.1734_mRNA, bin62.fa_assembly.RAST.CDS.1734, bin62.fa_assembly.RAST.CDS.1678_mRNA, bin62.fa_assembly.RAST.CDS.2017, bin62.fa_assembly.RAST.CDS.2016_mRNA, bin62.fa_assembly.RAST.CDS.2016, bin62.fa_assembly.RAST.CDS.900_mRNA, bin62.fa_assembly.RAST.CDS.900, bin62.fa_assembly.RAST.CDS.1732, bin62.fa_assembly.RAST.CDS.1732_mRNA, bin62.fa_assembly.RAST.CDS.1905, bin62.fa_assembly.RAST.CDS.1772, bin62.fa_assembly.RAST.CDS.922, bin62.fa_assembly.RAST.CDS.1905_mRNA, bin62.fa_assembly.RAST.CDS.1772_mRNA, bin62.fa_assembly.RAST.CDS.922_mRNA, bin62.fa_assembly.RAST.CDS.216_mRNA, bin62.fa_assembly.RAST.CDS.216, bin62.fa_assembly.RAST.CDS.1392, bin62.fa_assembly.RAST.CDS.874, bin62.fa_assembly.RAST.CDS.712, bin62.fa_assembly.RAST.CDS.978, bin62.fa_assembly.RAST.CDS.574, bin62.fa_assembly.RAST.CDS.574_mRNA, bin62.fa_assembly.RAST.CDS.2018, bin62.fa_assembly.RAST.CDS.2018_mRNA, bin62.fa_assembly.RAST.CDS.1731_mRNA, bin62.fa_assembly.RAST.CDS.1731

Subsystem: Purine metabolism